Cardiolipin Biosynthesis CL(22:5(4Z,7Z,10Z,13Z,16Z)/18:2(9Z,12Z)/20:3(11Z,14Z,17Z)/18:2(9Z,12Z)) (SMP0705227)

Organism: Rattus norvegicus
Category: Metabolite Pathway / Metabolic

Summary:
Cardiolipin (CL) is an important component of the inner mitochondrial membrane where it constitutes about 20% of the total lipid composition. It is essential for the optimal function of numerous enzymes that are involved in mitochondrial energy metabolism (Wikipedia). Cardiolipin biosynthesis occurs mainly in the mitochondria, but there also exists an alternative synthesis route for CDP-diacylglycerol that takes place in the endoplasmic reticulum. This second route may supplement this pathway. All membrane-localized enzymes are coloured dark green in the image. First, dihydroxyacetone phosphate (or glycerone phosphate) from glycolysis is used by the cytosolic enzyme glycerol-3-phosphate dehydrogenase [NAD(+)] to synthesize sn-glycerol 3-phosphate. Second, the mitochondrial outer membrane enzyme glycerol-3-phosphate acyltransferase esterifies an acyl-group to the sn-1 position of sn-glycerol 3-phosphate to form 1-acyl-sn-glycerol 3-phosphate (lysophosphatidic acid or LPA). Third, the enzyme 1-acyl-sn-glycerol-3-phosphate acyltransferase converts LPA into phosphatidic acid (PA or 1,2-diacyl-sn-glycerol 3-phosphate) by esterifying an acyl-group to the sn-2 position of the glycerol backbone. PA is then transferred to the inner mitochondrial membrane to continue cardiolipin synthesis. Fourth, magnesium-dependent phosphatidate cytidylyltransferase catalyzes the conversion of PA into CDP-diacylglycerol. Fifth, CDP-diacylglycerol--glycerol-3-phosphate 3-phosphatidyltransferase synthesizes phosphatidylglycerophosphate (PGP). Sixth, phosphatidylglycerophosphatase and protein-tyrosine phosphatase dephosphorylates PGP to form phosphatidylglycerol (PG). Last, cardiolipin synthase catalyzes the synthesis of cardiolipin by transferring a phosphatidyl group from a second CDP-diacylglycerol to PG. It requires a divalent metal cation cofactor.

References:
PMID 15057822, PMID 22673903, PMID 15489334, PMID 15632090